output_orthofinder_from_HS (PaulineGHG/aucomana): L-lysine fermentation to acetate and butanoate
Organism: an organism or community that the file does not name
3 reactions and 7 genes.

- ATP + acetate <=> ADP + acetyl phosphate in the cytosol. propionate kinase, encoded by (LF82_2233) or (LF82_0017).
- phosphate + acetyl-CoA <=> acetyl phosphate + coenzyme A in the cytosol. phosphate acetyltransferase, encoded by (LF82_1763) or (LF82_0583).
- 2 acetyl-CoA <=> coenzyme A + acetoacetyl-CoA in the cytosol. acetyl-CoA acetyltransferase, encoded by (LF82_0613) or (LF82_0186) or (LF82_0618).